A KEGG organism pathway
Organism: Serratia sp. UGAL515B_01 (Prokaryotes > Bacteria > Enterobacteria > Serratia)
The steps and any description are KEGG's general ones. This genome's genes are matched to them by orthology.
Only part of this genome's gene assignments is listed here.

## Interactions and regulation (reference wiring, genes placed by orthology)
- Key: -> activation, -| inhibition, => induced expression, =| repressed expression, --- binding, -+- dissociation, ..> indirect effect, -/- lost interaction, ... state change.
- Sulfate/Thiosulfate is linked to the complex of cysT + OK023_10805 [cysP] (relation type not given)
- Orthophosphate is linked to the complex of pstC + pstS (relation type not given)
- L-Glutamine is linked to the complex of glnQ + glnP + glnH (relation type not given)
- L-Histidine is linked to argT (relation type not given)
- Alkanesulfonate is linked to ssuB (relation type not given)
- L-Arginine is linked to artM (relation type not given)
- Spermidine/Putrescine is linked to the complex of potA + potB + potC + potD (relation type not given)
- Thiamine is linked to thiQ (relation type not given)
- Fe3+ is linked to OK023_08300 [afuB] (relation type not given)
- L-Cystine is linked to the complex of yecC + tcyJ (relation type not given)
- Lipoprotein is linked to lolC/lolE (relation type not given)
- Putrescine is linked to the complex of potI + potH (relation type not given)
- Lipopolysaccharide is linked to the complex of lptB + lptG (relation type not given)
- Heme is linked to ccmB (relation type not given)
- Maltose/Maltodextrin is linked to malE (relation type not given)
- L-Valine/L-Leucine/L-Isoleucine is linked to livH (relation type not given)
- D-Methionine is linked to metN (relation type not given)
- Oligopeptide is linked to oppF (relation type not given)
- Dipeptide/Heme/5-Aminolevulinate is linked to dppB (relation type not given)
- Glutathione is linked to the complex of gsiD + gsiB (relation type not given)
- Phospholipid is linked to the complex of mlaE + mlaC + mlaD (relation type not given)
- Vitamin B12 is linked to btuC (relation type not given)
- Zinc cation is linked to the complex of znuC + znuB + znuA (relation type not given)
- Methyl beta-D-galactoside is linked to mglC (relation type not given)
- AI-2/D-Ribose/D-Xylose is linked to the complex of rbsC + rbsB (relation type not given)
- myo-Inositol is linked to OK023_06675 [inositol transport system permease protein] (relation type not given)

## Genes
- livH (OK023_18870): branched-chain amino acid transport system permease protein [K01997]
- OK023_08300: iron ABC transporter permease [K02011]
- pstC (OK023_17400): phosphate transport system permease protein [K02037]
- pstS (OK023_17395): phosphate transport system substrate-binding protein [K02040]
- cysT (OK023_10800): sulfate/thiosulfate transport system permease protein [K02046]
- OK023_10805: sulfate ABC transporter substrate-binding protein [K02048]
- thiQ (OK023_02875): thiamine transport system ATP-binding protein [K02062; EC 7.6.2.15]
- mlaE (OK023_15265): phospholipid/cholesterol/gamma-HCH transport system permease protein [K02066]
- mlaD (OK023_15260): phospholipid/cholesterol/gamma-HCH transport system substrate-binding protein [K02067]
- metN (OK023_11885): D-methionine transport system ATP-binding protein [K02071]
- ccmB (OK023_10535): heme exporter protein B [K02194]
- tcyJ (OK023_07810): L-cystine transport system substrate-binding protein [K02424]
- btuC (OK023_09245): vitamin B12 transport system permease protein [K06073]
- rbsD (OK023_17290): D-ribose pyranase [K06726; EC 5.4.99.62]
- lptB (OK023_15300): lipopolysaccharide export system ATP-binding protein [K06861; EC 7.5.2.5]
- mlaC (OK023_15255): phospholipid transport system substrate-binding protein [K07323]
- lolC (OK023_07530): lipoprotein-releasing system permease protein [K09808]
- lolE (OK023_07540): lipoprotein-releasing system permease protein [K09808]
- ftsX (OK023_18745): cell division transport system permease protein [K09811]
- ftsE (OK023_18740): cell division transport system ATP-binding protein [K09812]
- znuA (OK023_06910): zinc transport system substrate-binding protein [K09815]
- znuB (OK023_06900): zinc transport system permease protein [K09816]
- znuC (OK023_06905): zinc transport system ATP-binding protein [K09817; EC 7.2.2.20]
- artM (OK023_05700): arginine transport system permease protein [K09998]
- yecC (OK023_07820): L-cystine transport system ATP-binding protein [K10010; EC 7.4.2.1]
- argT (OK023_10285): histidine transport system substrate-binding protein [K10014]
- glnH (OK023_05280): glutamine transport system substrate-binding protein [K10036]
- glnP (OK023_05275): glutamine transport system permease protein [K10037]
- glnQ (OK023_05270): glutamine transport system ATP-binding protein [K10038; EC 7.4.2.1]
- malE (OK023_15750): maltose/maltodextrin transport system substrate-binding protein [K10108]
- rbsB (OK023_17275): ribose transport system substrate-binding protein [K10439]
- rbsC (OK023_17280): ribose transport system permease protein [K10440]
- mglC (OK023_05445): methyl-galactoside transport system permease protein [K10541]
- oppF (OK023_08165): oligopeptide transport system ATP-binding protein [K10823]
- potD (OK023_07555): spermidine/putrescine transport system substrate-binding protein [K11069]
- potC (OK023_07560): spermidine/putrescine transport system permease protein [K11070]
- potB (OK023_07565): spermidine/putrescine transport system permease protein [K11071]
- potA (OK023_07570): spermidine/putrescine transport system ATP-binding protein [K11072; EC 7.6.2.11]
- potI (OK023_05685): putrescine transport system permease protein [K11074]
- potH (OK023_05680): putrescine transport system permease protein [K11075]
- lptG (OK023_01255): lipopolysaccharide export system permease protein [K11720]
- dppB (OK023_18215): dipeptide transport system permease protein [K12369]
- gsiB (OK023_05395): glutathione transport system substrate-binding protein [K13889]
- gsiD (OK023_05405): glutathione transport system permease protein [K13891]
- yejF (OK023_09720): microcin C transport system ATP-binding protein [K13896]
- ssuB (OK023_06040): sulfonate transport system ATP-binding protein [K15555; EC 7.6.2.14]
- cydC (OK023_05815): ATP-binding cassette, subfamily C, bacterial CydC [K16012]
- cydD (OK023_05820): ATP-binding cassette, subfamily C, bacterial CydD [K16013]
- OK023_06675: ABC transporter permease [K17214]
- OK023_13175: SmdB family multidrug efflux ABC transporter permease/ATP-binding protein [K18890]
- sapA (OK023_08690): cationic peptide transport system substrate-binding protein [K19226]
- sapC (OK023_08700): cationic peptide transport system permease protein [K19228]
- sapD (OK023_08705): cationic peptide transport system ATP-binding protein [K19229]
- sapF (OK023_08710): peptide ABC transporter ATP-binding protein SapF [K19230]
- OK023_17035: sulfate ABC transporter substrate-binding protein [K23163]

The pathway described above: ABC transporters - Serratia sp. UGAL515B_01
KEGG pathway seru02010
Class: Environmental Information Processing > Membrane transport
